One carbon pool by folate in Finegoldia magna (strain ATCC 29328)
Subsystem of Path2Models BMID000000141378, a genome-scale metabolic model of Finegoldia magna (strain ATCC 29328). It holds 28 reactions and 20 genes.
The model assigns no subsystems; reactions are grouped by the KEGG pathway of their KEGG reaction, so a group may be only a fragment of its pathway. Arrows are two-way because the pipeline did not curate directions.

- H(+) + (6R)-5,10-methylenetetrahydrofolate + dUMP + NADPH ⇌ dTMP + NADP(+) + (6S)-5,6,7,8-tetrahydrofolate in the intracellular. 5,10-methylenetetrahydrofolate,NADPH:dUMP C-methyltransferase (EC 2.1.1.148), encoded by FMG_0416 or MetaCyc_GJ6M_434_MONOMER.
- (6R)-5,10-methylenetetrahydrofolate + dUMP ⇌ dTMP + dihydrofolate(2-) in the intracellular. 5,10-Methylenetetrahydrofolate:dUMP C-methyltransferase (EC 2.1.1.45), no gene assigned.
- H(+) + NADH(2-) + dihydrofolate(2-) ⇌ (6S)-5,6,7,8-tetrahydrofolate + NAD(+) in the intracellular. 5,6,7,8-tetrahydrofolate:NAD+ oxidoreductase (EC 1.5.1.3), encoded by FMG_0268.
- H(+) + NADH(2-) + folate ⇌ dihydrofolate(2-) + NAD(+) in the intracellular. dihydrofolate:NAD+ oxidoreductase (EC 1.5.1.3), encoded by FMG_0268.
- H(+) + dihydrofolate(2-) + NADPH ⇌ NADP(+) + (6S)-5,6,7,8-tetrahydrofolate in the intracellular. 5,6,7,8-tetrahydrofolate:NADP+ oxidoreductase (EC 1.5.1.3), encoded by FMG_0268 or MetaCyc_GJ6M_285_MONOMER.
- H(+) + NADPH + folate ⇌ dihydrofolate(2-) + NADP(+) in the intracellular. dihydrofolate:NADP+ oxidoreductase (EC 1.5.1.3), encoded by FMG_0268.
- (6R)-5,10-methylenetetrahydrofolate + NADP(+) ⇌ (6R)-5,10-methenyltetrahydrofolate + NADPH in the intracellular. 5,10-methylenetetrahydrofolate:NADP+ oxidoreductase (EC 1.5.1.5), encoded by FMG_0575 or MetaCyc_GJ6M_617_MONOMER.
- H2O + N(1)-(5-phospho-D-ribosyl)glycinamide(1-) + (6R)-5,10-methenyltetrahydrofolate ⇌ 2 H(+) + N(2)-formyl-N(1)-(5-phospho-D-ribosyl)glycinamide(2-) + (6S)-5,6,7,8-tetrahydrofolate in the intracellular. R04326 (EC 2.1.2.2), encoded by FMG_1361.
- H(+) + N(2)-formyl-N(1)-(5-phospho-D-ribosyl)glycinamide(2-) + (6S)-5,6,7,8-tetrahydrofolate ⇌ 10-formyltetrahydrofolate(2-) + N(1)-(5-phospho-D-ribosyl)glycinamide(1-) in the intracellular. 10-Formyltetrahydrofolate:5'-phosphoribosylglycinamide formyltransferase (EC 2.1.2.2), encoded by FMG_1361 or FMG_0461 or FMG_1360 or MetaCyc_GJ6M_1421_MONOMER.
- 10-formyltetrahydrofolate(2-) + 5-amino-1-(5-phospho-D-ribosyl)imidazole-4-carboxamide(2-) ⇌ 5-formamido-1-(5-phospho-D-ribosyl)imidazole-4-carboxamide(2-) + (6S)-5,6,7,8-tetrahydrofolate in the intracellular. 10-Formyltetrahydrofolate:5'-phosphoribosyl-5-amino-4-imidazolecarboxamide formyltransferase (EC 2.1.2.3), encoded by FMG_1360 or FMG_0461 or FMG_1361 or MetaCyc_GJ6M_1420_MONOMER.
- (6R)-5,10-methylenetetrahydrofolate + H2O + glycine ⇌ L-serine + (6S)-5,6,7,8-tetrahydrofolate in the intracellular. 5,10-Methylenetetrahydrofolate:glycine hydroxymethyltransferase (EC 2.1.2.1), encoded by FMG_0855 or FMG_0462 or MetaCyc_GJ6M_906_MONOMER.
- NH4(+) + dihydrolipoylprotein + (6R)-5,10-methylenetetrahydrofolate ⇌ (6S)-5,6,7,8-tetrahydrofolate + S(8)-aminomethyldihydrolipoylprotein in the intracellular. S-aminomethyldihydrolipoylprotein:(6S)-tetrahydrofolate aminomethyltransferase (ammonia-forming) (EC 2.1.2.10), encoded by FMG_0462 or FMG_0855.
- (6S)-5,6,7,8-tetrahydrofolate + N-formylmethionyl-tRNA(fMet) ⇌ 10-formyltetrahydrofolate(2-) + Met-tRNA(Met) in the intracellular. 10-Formyltetrahydrofolate:L-methionyl-tRNA N-formyltransferase (EC 2.1.2.9), encoded by FMG_0662.
- H2O + (6R)-5,10-methenyltetrahydrofolate ⇌ H(+) + 10-formyltetrahydrofolate(2-) in the intracellular. 5,10-Methenyltetrahydrofolate 5-hydrolase (decyclizing) (EC 3.5.4.9, 6.3.4.3), encoded by FMG_0575 or MetaCyc_GJ6M_1678_MONOMER.
- ATP + formate + (6S)-5,6,7,8-tetrahydrofolate ⇌ 10-formyltetrahydrofolate(2-) + ADP + phosphate in the intracellular. Formate:tetrahydrofolate ligase (ADP-forming) (EC 3.5.4.9, 6.3.4.3), encoded by FMG_0461 or FMG_1360 or FMG_1361 or MetaCyc_GJ6M_480_MONOMER.
- H2O + 10-formyltetrahydrofolate(2-) ⇌ H(+) + formate + (6S)-5,6,7,8-tetrahydrofolate in the intracellular. 10-Formyltetrahydrofolate amidohydrolase (EC 3.5.1.10), no gene assigned.
- 2 H(+) + 2 NADH(2-) + folate ⇌ (6S)-5,6,7,8-tetrahydrofolate + 2 NAD(+) in the intracellular. 5,6,7,8-tetrahydrofolate:NAD+ oxidoreductase (EC 1.5.1.3), encoded by FMG_0268.
- (6R)-5,10-methylenetetrahydrofolate + NAD(+) ⇌ NADH(2-) + (6R)-5,10-methenyltetrahydrofolate in the intracellular. 5,10-methylenetetrahydrofolate:NAD+ oxidoreductase (EC 1.5.1.15, 1.5.1.5), encoded by FMG_0575 or MetaCyc_GJ6M_617_MONOMER.
- H(+) + ATP + 5-Formyltetrahydrofolate ⇌ H(+) + (6R)-5,10-methenyltetrahydrofolate + ADP + phosphate in the intracellular. 5-Formyltetrahydrofolate cyclo-ligase (ADP-forming) (EC 6.3.3.2), encoded by FMG_1186.
- H2O + (6R)-5,10-methenyltetrahydrofolate ⇌ H(+) + 5-Formyltetrahydrofolate in the intracellular. S-Aminomethyldihydrolipoylprotein:(6S)-tetrahydrofolate aminomethyltransferase (ammonia-forming) (EC 2.1.2.10), encoded by FMG_0462.
- 2 H(+) + 5-formimidoyltetrahydrofolate(2-) ⇌ NH4(+) + (6R)-5,10-methenyltetrahydrofolate in the intracellular. 5-Formiminotetrahydrofolate ammonia-lyase (cyclizing) (EC 4.3.1.4), encoded by MetaCyc_GJ6M_1678_MONOMER.
- H(+) + NADH(2-) + (6R)-5,10-methylenetetrahydrofolate ⇌ 5-methyltetrahydrofolate(2-) + NAD(+) in the intracellular. 5-methyltetrahydrofolate:NAD+ oxidoreductase (EC 1.5.1.20), no gene assigned.
- L-methionine zwitterion + (6S)-5,6,7,8-tetrahydrofolate ⇌ homocysteine zwitterion + 5-methyltetrahydrofolate(2-) in the intracellular. 5-Methyltetrahydrofolate:L-homocysteine S-methyltransferase (EC 2.1.1.13, 2.1.1.14), encoded by FMG_0388.
- H(+) + 5-methyltetrahydrofolate(2-) + dimethyl sulfide ⇌ trimethylsulfonium + (6S)-5,6,7,8-tetrahydrofolate in the intracellular. Trimethylsulfonium:tetrahydrofolate N-methyltransferase (EC 2.1.1.19), no gene assigned.
- 2 H(+) + 2 NADPH + folate ⇌ 2 NADP(+) + (6S)-5,6,7,8-tetrahydrofolate in the intracellular. 5,6,7,8-tetrahydrofolate:NADP+ oxidoreductase (EC 1.5.1.3), encoded by FMG_0268.
- D-alanine zwitterion + (6R)-5,10-methylenetetrahydrofolate + H2O ⇌ 2-methylserine zwitterion + (6S)-5,6,7,8-tetrahydrofolate in the intracellular. 5,10-Methylenetetrahydrofolate:D-alanine 2-hydroxymethyltransferase (EC 2.1.2.7), encoded by FMG_0462 or FMG_0855.
- glycine + 5-formimidoyltetrahydrofolate(2-) ⇌ N-formimidoylglycine zwitterion + (6S)-5,6,7,8-tetrahydrofolate in the intracellular. 5-Formiminotetrahydrofolate:glycine N-formiminotransferase (EC 2.1.2.4), encoded by MetaCyc_GJ6M_1571_MONOMER.
- 2 H(+) + 2 reduced ferredoxin + (6R)-5,10-methylenetetrahydrofolate ⇌ 2 oxidized ferredoxin + 5-methyltetrahydrofolate(2-) in the intracellular. 5-methyltetrahydrofolate:ferredoxin oxidoreductase (EC 1.5.7.1), no gene assigned.